One subsystem of AGORA2 Streptococcus mitis SK575, a genome-scale metabolic model of Streptococcus mitis SK575, version 2.01: 16 reactions and 13 genes.

1. S-Adenosyl-L-methionine:zymosterol C-methyltransferase
   S-Adenosyl-L-methionine + zymosterol ⇌ S-Adenosyl-L-homocysteine + Fecosterol + proton  (cytosol)
   Genes: HMPREF1048_RS11775 or WP_000158618.1

2. S-Adenosyl-L-methionine: Cycloartenol Methyltransferase
   S-Adenosyl-L-methionine + Cycloartenol ⇌ 24-Methylenecycloartanol + S-Adenosyl-L-homocysteine + proton  (cytosol)
   Genes: WP_000158618.1 or HMPREF1048_RS11775

3. hydroxycinnamoyl-CoA:anthocyanidin 3,5-diglucoside 5-O-glucoside-6-O-hydroxycinnamoyltransferase
   Caffeoyl-CoA + Pelargonidin 3,5-di-beta-D-glucoside ⇌ Coenzyme A + proton + Pelargonidin 3-glucoside 5-caffeoylglucoside  (cytosol)
   Genes: HMPREF1048_RS10020

4. hydroxycinnamoyl-CoA:anthocyanidin 3,5-diglucoside 5-O-glucoside-6-O-hydroxycinnamoyltransferase
   Caffeoyl-CoA + Delphinidin 3,5-diglucoside ⇌ Coenzyme A + Delphinidin 3-glucoside 5-caffoyl-glucoside + proton  (cytosol)
   Genes: HMPREF1048_RS10020

5. hydroxycinnamoyl-CoA:anthocyanidin 3,5-diglucoside 5-O-glucoside-6-O-hydroxycinnamoyltransferase
   4-coumaroyl-CoA(4-) + Pelargonidin 3,5-di-beta-D-glucoside ⇌ Pelargonidin 3-O-beta-D-glucoside 5-O-(6-coumaroyl-beta-D-glucoside) + Coenzyme A  (cytosol)
   Genes: HMPREF1048_RS10020

6. hydroxycinnamoyl-CoA:anthocyanidin 3,5-diglucoside 5-O-glucoside-6-O-hydroxycinnamoyltransferase
   4-coumaroyl-CoA(4-) + Delphinidin 3,5-diglucoside ⇌ Delphinidin 3-O-beta-D-glucoside 5-O-(6-coumaroyl-beta-D-glucoside) + Coenzyme A  (cytosol)
   Genes: HMPREF1048_RS10020

7. hydroxycinnamoyl-CoA:anthocyanidin 3,5-diglucoside 5-O-glucoside-6-O-hydroxycinnamoyltransferase
   Caffeoyl-CoA + Cyanin ⇌ Cyanidin 3-glucoside 5-caffeoylglucoside + Coenzyme A + proton  (cytosol)
   Genes: HMPREF1048_RS10020

8. hydroxycinnamoyl-CoA:anthocyanidin 3,5-diglucoside 5-O-glucoside-6-O-hydroxycinnamoyltransferase
   4-coumaroyl-CoA(4-) + Cyanin ⇌ Cyanidin 3-O-beta-D-glucoside 5-O-(6-coumaroyl-beta-D-glucoside) + Coenzyme A  (cytosol)
   Genes: HMPREF1048_RS10020

9. 4-Methylumbelliferyl-acetate acylhydrolase
   4-Methylumbelliferyl acetate + Water ⇌ Acetate + proton + Hymecromone  (cytosol)
   Genes: WP_000290061.1

10. (R)-mandelate:NAD+ 2-oxidoreductase
   Nicotinamide adenine dinucleotide + (R)-Mandelate ⇌ Benzoylformate + proton + Nicotinamide adenine dinucleotide - reduced  (cytosol)
   Genes: WP_000542462.1 or HMPREF1048_RS05675

11. (R)-(+)-Citronellal:NAD+ Oxidoreductase
   Water + Nicotinamide adenine dinucleotide + (R)-(+)-Citronellal ⇌ Citronellate + 2 proton + Nicotinamide adenine dinucleotide - reduced  (cytosol)
   Genes: HMPREF1048_RS05675 or WP_000542462.1

12. (S)-(-)-Citronellal:NAD+ Oxidoreductase
   Water + Nicotinamide adenine dinucleotide + (S)-3,7-Dimethyloct-6-enal ⇌ Citronellate + 2 proton + Nicotinamide adenine dinucleotide - reduced  (cytosol)
   Genes: HMPREF1048_RS05675 or WP_000542462.1

13. thiomorpholine-3-carboxylate:NADP+ 5,6-oxidoreductase
   Nicotinamide adenine dinucleotide phosphate + Thiomorpholine 3-carboxylate ⇌ 3,4-Dehydrothiomorpholine-3-carboxylate + proton + Nicotinamide adenine dinucleotide phosphate - reduced  (cytosol)
   Genes: WP_000039600.1 or WP_000673652.1 or WP_000915939.1

14. thiomorpholine-3-carboxylate:NAD+ 5,6-oxidoreductase
   Nicotinamide adenine dinucleotide + Thiomorpholine 3-carboxylate ⇌ 3,4-Dehydrothiomorpholine-3-carboxylate + proton + Nicotinamide adenine dinucleotide - reduced  (cytosol)
   Genes: WP_000673652.1 or WP_000915939.1 or WP_000039600.1

15. violaxanthin-neoxanthin isomerase (epoxide-opening)
   Violaxanthin ⇌ Neoxanthin  (cytosol)
   Genes: WP_025171935.1 or HMPREF1048_RS06245 or WP_000780829.1 or WP_000241548.1

16. violaxanthin-neoxanthin isomerase (epoxide-opening)
   9-cis-Neoxanthin ⇌ 9-cis-Violaxanthin  (cytosol)
   Genes: WP_025171935.1 or HMPREF1048_RS06245 or WP_000780829.1 or WP_000241548.1

Genes: HMPREF1048_RS11775, WP_000158618.1, HMPREF1048_RS10020, WP_000290061.1, WP_000542462.1, HMPREF1048_RS05675, WP_000039600.1, WP_000673652.1, WP_000915939.1, WP_025171935.1, HMPREF1048_RS06245, WP_000780829.1, WP_000241548.1

Subsystem: Flavonoid, isoflavonoid, and polyphenol metabolism